Tyrosine metabolism in Escherichia coli KTE1
Subsystem of AGORA2 Escherichia coli KTE1, a genome-scale metabolic model of Escherichia coli KTE1, version 2.01. It holds 18 reactions and 31 genes.

- 3,4-Dihydroxymandelaldehyde + H+ + NADH <-> 3,4-Dihydroxyphenylethyleneglycol + NAD+ in the cytosol. 3, 4-Dihydroxyphenylethyleneglycol:NAD+ Oxidoreductase (EC 1.1.1.1), encoded by WP_000645191.1 or WAS_RS23655 or WAS_RS05695 or WAS_RS00300 or WAS_RS12560 or WP_001362455.1 or WAS_RS08335. Rhea 31150; KEGG R04880; MetaNetX MNXR94833.
- 3-Hydroxyphenylacetate + H+ + NADH + O2 -> (3,4-dihydroxyphenyl)acetate + H2O + NAD+ in the cytosol. 3-Hydroxyphenylacetate,NADH:oxygen oxidoreductase (3-hydroxylating) (EC 1.14.13.3), encoded by WP_001175460.1 or WAS_RS07775. MetaNetX MNXR15304.
- (3,4-dihydroxyphenyl)acetate + O2 -> 5-Carboxymethyl-2-hydroxymuconate semialdehyde + H+ in the cytosol. 3,4-dihydroxyphenylacetate 2,3-dioxygenase (EC 1.13.11.15), encoded by (WP_000516990.1 or WAS_RS07745) or (WAS_RS07745 or WP_000516990.1). MetaNetX MNXR56777.
- 5-Carboxymethyl-2-hydroxymuconate semialdehyde + H2O + NAD+ -> 5-Carboxymethyl-2-hydroxymuconate + 2 H+ + NADH in the cytosol. 4 carboxy 2 hydroxymuconate 6 semialdehyde dehydrogenase (EC 1.1.1.312), encoded by WP_000723530.1 or WAS_RS07740. MetaNetX MNXR56603.
- 5-Carboxymethyl-2-hydroxymuconate <-> 5-Carboxy-2-oxohept-3-enedioate in the cytosol. 5 carboxymethyl 2 hydroxymuconate delta isomerase (EC 5.3.3.10), encoded by WAS_RS07750. MetaNetX MNXR81415.
- 5-Carboxy-2-oxohept-3-enedioate + H+ -> 2-Hydroxyhepta-2-4-dienedioate + CO2 in the cytosol. 5 carboxy 2 oxohept 3 enedioate decarboxylation (EC 4.1.1.68), encoded by WAS_RS07735. MetaNetX MNXR85217.
- 2-Hydroxyhepta-2-4-dienedioate <-> 2-Oxohept-3-ene-1,7-dioate in the cytosol. 2-hydroxyhepta-2,4-diene-1,7-dioate isomerase (EC 4.1.1.68), encoded by WP_000679091.1 or WAS_RS07735. MetaNetX MNXR85184.
- 2-Oxohept-3-ene-1,7-dioate + H2O -> 2,4-Dihydroxyhept-2-enedioate in the cytosol. 2-oxo-hept-3-ene-1,7-dioate hydratase (EC 4.2.1.-), encoded by WP_000459750.1 or WAS_RS07755. MetaNetX MNXR83522.
- 2,4-Dihydroxyhept-2-enedioate -> Pyruvate + Succinic semialdehyde in the cytosol. 2,4-dihydroxyhept-2-ene-1,7-dioic acid aldolase (EC 4.1.2.52), encoded by WAS_RS07760 or WP_000431702.1. MetaNetX MNXR59271.
- L-Arogenate + NAD+ <-> CO2 + NADH + L-tyrosine in the cytosol. Arogenate dehydrogenase (NAD+) (EC 1.3.1.43), encoded by 1169315.3.3615_10_23.peg. MetaNetX MNXR7251.
- S-Adenosyl-L-methionine + NADPH + L-tyrosine <-> 5-Deoxyadenosine + H+ + Iminoglycine + L-methionine + NADP+ + p-Cresol in the cytosol. 2-iminoacetate synthase, encoded by 1169315.3.5190.peg.
- 2-Oxoglutarate + L-tyrosine <-> 3-(4-hydroxyphenyl)pyruvate + L-glutamate in the cytosol. Tyrosine Transaminase (EC 2.6.1.1, 2.6.1.5, 2.6.1.57, 2.6.1.9), encoded by 1169315.3.1756_21.peg or 1169315.3.2371_21.peg or 1169315.3.243_16.peg or 1169315.3.3046_20.peg or 1169315.3.3684_21.peg. KEGG R00734; MetaNetX MNXR105000.
- 2 3-(4-hydroxyphenyl)pyruvate + O2 -> 2 4-hydroxyphenylacetate + 2 CO2 in the cytosol. 4-Hydroxyphenylpyruvate:oxygen oxidoreductase (decarboxylating), encoded by WP_000815359.1.
- 4-hydroxyphenylacetate + H+ + NADH + O2 -> (3,4-dihydroxyphenyl)acetate + H2O + NAD+ in the cytosol. 4-hydroxyphenylacetate,nadh[c]:oxygen oxidoreductase (3-hydroxylating) (EC 1.14.13.3), encoded by WAS_RS07775 or WP_001175460.1. MetaNetX MNXR72011.
- Maleylpyruvate <-> 3-Fumarylpyruvate in the cytosol. 3-Maleylpyruvate cis-trans-isomerase, encoded by WP_000861334.1.
- NAD+ + Prephenate -> 3-(4-hydroxyphenyl)pyruvate + CO2 + NADH in the cytosol. prephenate dehydrogenase (EC 1.3.1.12), encoded by 1169315.3.3615_10_23.peg. MetaNetX MNXR4402.
- NADP+ + Prephenate -> 3-(4-hydroxyphenyl)pyruvate + CO2 + NADPH in the cytosol. PrephenateNADP+ oxidoreductase(decarboxylating) (EC 1.3.1.13), encoded by WAS_RS17895. MetaNetX MNXR4403.
- ATP + H+ + Protein tyrosine <-> Protein Tyrosine Phosphate + ADP in the cytosol. ATP:[protein]-L-tyrosine O-phosphotransferase (receptor-type), encoded by WP_001323185.1.